SRR9274705.asm1 (Gibbons-Lab/2021_microbiome_course_data): Central Metabolism
Organism: an organism or community that the file does not name
6 reactions and 11 genes.
The model file names no subsystems; reactions are grouped by the subsystem or pathway that their identifiers have in BiGG, VMH, KEGG or MetaCyc, so a group may be only a fragment of its pathway.

1. 1,3-propanediol dehydrogenase, EC 1.1.1.202
   3-Hydroxypropanal + H+ + Nicotinamide adenine dinucleotide - reduced <-> 1,3-Propanediol + Nicotinamide adenine dinucleotide  (cytosol)
   Genes: k141_153_41
   Rhea 23188, 23189; KEGG R03119; MetaNetX MNXR94691

2. Isobutyryl-CoA mutase, EC 5.4.99.13
   Butanoyl-CoA <-> Isobutyryl-CoA  (cytosol)
   Genes: k141_133_56
   Rhea 13141, 13142; KEGG R01181; MetaNetX MNXR100777

3. Inositol 2-dehydrogenase, EC 1.1.1.18
   Myo-Inositol + Nicotinamide adenine dinucleotide -> 2-Inosose + H+ + Nicotinamide adenine dinucleotide - reduced  (cytosol)
   Genes: k141_107_74 or k141_168_72 or k141_44_22
   Rhea 16949, 16950; KEGG R01183; MetaNetX MNXR100842

4. 3-oxoacid CoA-transferase (Succinyl-CoA: acetoacetate), EC 2.8.3.5
   Acetoacetate + Succinyl-CoA <-> Acetoacetyl-CoA + Succinate  (cytosol)
   Genes: k141_51_23
   Rhea 25480, 25481; KEGG R00410; MetaNetX MNXR102148

5. Fumarate reductase / succinate dehydrogenase (irreversible) (periplasmic, membrane potential dissipating)
   2 H+ [periplasm] + Menaquinone 8 [cytosol] + Succinate [cytosol] -> Fumarate [cytosol] + 2 H+ [cytosol] + Menaquinol 8 [cytosol]
   Genes: k141_51_42 or (k141_160_43 and k141_160_44 and k141_160_45)
   MetaNetX MNXR99638

6. Pyruvate,phosphate dikinase., EC 2.7.9.1
   ATP + Phosphate + Pyruvate -> AMP + H+ + Phosphoenolpyruvate + Diphosphate  (cytosol)
   Genes: k141_158_42
   Rhea 10756, 10757; KEGG R00206; MetaNetX MNXR103107